# Oxidative phosphorylation - Vreelandella aquamarina SCSIO 43005
KEGG pathway hmd00190
Organism: Vreelandella aquamarina SCSIO 43005 (Prokaryotes > Bacteria > other Gammaproteobacteria > Vreelandella)
The steps and any description are KEGG's general ones. This genome's genes are matched to them by orthology.
Class: Metabolism > Energy metabolism

## Reactions
- Succinate + Quinone => Fumarate + Hydroquinone. Quinone + Succinate <=> Hydroquinone + Fumarate (R02164, EC 1.3.5.1). Catalysed by succinate dehydrogenase flavoprotein subunit: CTT34_05450; succinate dehydrogenase iron-sulfur subunit: sdhB (CTT34_05455); succinate dehydrogenase cytochrome b subunit: sdhC (CTT34_05440); succinate dehydrogenase membrane anchor subunit: sdhD (CTT34_05445).
- Ubiquinone + NADH + H+ => Ubiquinol + NAD+. Ubiquinone + NADH + H+ + 4 H+ <=> Ubiquinol + NAD+ + 4 H+ (R11945, EC 7.1.1.2). Catalysed by NADH-quinone oxidoreductase subunit H: CTT34_02240; NADH-quinone oxidoreductase subunit J: CTT34_02245; NADH-quinone oxidoreductase subunit L: CTT34_02255; NADH-quinone oxidoreductase subunit N: CTT34_02265; NAD(P)H-quinone oxidoreductase subunit 4L: CTT34_02250.

## Other genes on the map
- CTT34_02230: NADH-quinone oxidoreductase subunit
- CTT34_06375: FAD-dependent oxidoreductase [K03885; EC 1.6.5.9]
- petA (CTT34_11465): ubiquinol-cytochrome c reductase iron-sulfur subunit [K00411; EC 7.1.1.8]
- CTT34_11460: cytochrome b [K00412]
- CTT34_11455: cytochrome c1 [K00413]
- CTT34_04640: protoheme IX farnesyltransferase [K02257; EC 2.5.1.141]
- cyoD (CTT34_04635): cytochrome o ubiquinol oxidase subunit IV [K02300]
- CTT34_08420: cytochrome c oxidase subunit 3 [K02276; EC 7.1.1.9]
- ctaD (CTT34_08410): cytochrome c oxidase subunit I [K02274; EC 7.1.1.9]
- ctaD (CTT34_07050): cytochrome c oxidase subunit I [K15408; EC 7.1.1.9]
- coxB (CTT34_07045): cytochrome c oxidase subunit II [K02275; EC 7.1.1.9]
- coxB (CTT34_08405): cytochrome c oxidase subunit II [K02275; EC 7.1.1.9]
- CTT34_08415: cytochrome c oxidase assembly protein [K02258]
- CTT34_08440: cytochrome [K02259; EC 1.17.99.9]
- ccoN (CTT34_14785): cytochrome-c oxidase, cbb3-type subunit I [K00404; EC 7.1.1.9]
- ccoO (CTT34_14790): cytochrome-c oxidase, cbb3-type subunit II [K00405]
- CTT34_14795: CcoQ/FixQ family Cbb3-type cytochrome c oxidase assembly chaperone [K00407]
- ccoP (CTT34_14800): cytochrome-c oxidase, cbb3-type subunit III [K00406]
- cyoC (CTT34_04630): cytochrome o ubiquinol oxidase subunit III [K02299]
- cyoB (CTT34_04625): cytochrome o ubiquinol oxidase subunit I [K02298; EC 7.1.1.3]
- cyoA (CTT34_04620): ubiquinol oxidase subunit II [K02297; EC 7.1.1.3]
- CTT34_08315: cytochrome ubiquinol oxidase subunit I [K00425; EC 7.1.1.7]
- CTT34_18065: F0F1 ATP synthase subunit alpha [K02111; EC 7.1.2.2, 7.2.2.1]
- atpD (CTT34_18055): F0F1 ATP synthase subunit beta [K02112; EC 7.1.2.2, 7.2.2.1]
- CTT34_18060: F0F1 ATP synthase subunit gamma [K02115]
- CTT34_18070: F0F1 ATP synthase subunit delta [K02113]
- CTT34_18050: F0F1 ATP synthase subunit epsilon [K02114]
- CTT34_18085: F0F1 ATP synthase subunit
- CTT34_18075: F0F1 ATP synthase subunit
- CTT34_18080: F0F1 ATP synthase subunit

## Modules complete in this genome
- Cytochrome c oxidase, cbb3-type (M00156)
- Succinate dehydrogenase, prokaryotes (M00149)
- Cytochrome bc1 complex respiratory unit (M00151)
- Cytochrome c oxidase, prokaryotes (M00155)
- Cytochrome o ubiquinol oxidase (M00417)
- F-type ATPase, prokaryotes and chloroplasts (M00157)
